One subsystem of Path2Models BMID000000140331, a genome-scale metabolic model of Streptobacillus moniliformis (strain ATCC 14647 / DSM 12112 / NCTC 10651 / 9901): 9 reactions and 5 genes.
The model assigns no subsystems; reactions are grouped by the KEGG pathway of their KEGG reaction, so a group may be only a fragment of its pathway. Arrows are two-way because the pipeline did not curate directions.

reaction | equation | compartment | EC | gene rule | PMID
L-Glutamate:ammonia ligase (ADP-forming) | H(+) + L-glutamine zwitterion + ADP + phosphate <-> NH4(+) + ATP + L-glutamate | intracellular | 6.3.1.2 | SMON_RS03840 or MetaCyc_GHY8_782_MONOMER | -
L-glutamate:NAD+ oxidoreductase (transaminating) | H(+) + NADH(2-) + 2-oxoglutarate + L-glutamine zwitterion <-> NAD(+) + 2 L-glutamate | intracellular | 1.4.1.14 | SMON_RS02815 | -
L-Glutamate:NADP+ oxidoreductase (transaminating) | H(+) + 2-oxoglutarate + L-glutamine zwitterion + NADPH <-> NADP(+) + 2 L-glutamate | intracellular | 1.4.1.13 | SMON_RS02815 | -
L-glutamate:NAD+ oxidoreductase (deaminating) | H2O + NAD(+) + L-glutamate <-> H(+) + NADH(2-) + NH4(+) + 2-oxoglutarate | intracellular | 1.4.1.2, 1.4.1.3, 1.4.1.4 | SMON_RS02815 | -
L-Glutamate:NADP+ oxidoreductase (deaminating) | H2O + NADP(+) + L-glutamate <-> H(+) + NH4(+) + 2-oxoglutarate + NADPH | intracellular | 1.4.1.13, 1.4.1.2, 1.4.1.3, 1.4.1.4 | SMON_RS02815 | -
Reduced flavodoxin:dinitrogen oxidoreductase (ATP-hydrolysing) | H2O + ATP + 6 a reduced flavodoxin + dinitrogen <-> 2 NH4(+) + 6 an oxidized flavodoxin + ADP + phosphate | intracellular | 1.19.6.1 | SMON_RS00385 | -
Carbon-dioxide:ammonia ligase (ADP-forming,carbamate-phosphorylating) | 3 H(+) + carbamoyl phosphate(2-) + 2 ADP + phosphate <-> CO(2) + NH4(+) + H2O + 2 ATP | intracellular | 6.3.4.16 | arcC | -
reduced ferredoxin:dinitrogen oxidoreductase (ATP-hydrolysing) | 8 H(+) + 8 reduced ferredoxin + 16 H2O + 16 ATP + dinitrogen <-> 2 NH4(+) + 8 oxidized ferredoxin + 16 ADP + 16 phosphate + H2 | intracellular | 1.18.6.1 | SMON_RS00385 | -
ATP:carbamate phosphotransferase | ATP + carbamate <-> carbamoyl phosphate(2-) + ADP | intracellular | 2.7.2.2, 6.3.4.16 | arcC | -

Genes: SMON_RS03840, MetaCyc_GHY8_782_MONOMER, arcC, SMON_RS00385, SMON_RS02815

Subsystem: Nitrogen metabolism